A KEGG organism pathway
Organism: Roseovarius rhodophyticola (Prokaryotes > Bacteria > Alphaproteobacteria > Roseovarius)
The steps and any description are KEGG's general ones. This genome's genes are matched to them by orthology.
Only part of this genome's gene assignments is listed here.

## Reaction sequence 1 (genes listed for only part of it)
1) IMP => N6-(1,2-Dicarboxyethyl)-AMP. Reaction R01135.
2) N6-(1,2-Dicarboxyethyl)-AMP => AMP. N6-(1,2-Dicarboxyethyl)-AMP <=> Fumarate + AMP (R01083, EC 4.3.2.2). Catalysed by adenylosuccinate lyase: purB (RZS32_001215).
3) AMP => ADP. Reaction R00127 or R00333.
4) ADP => ATP. ATP + NDP <=> ADP + Nucleoside triphosphate (R00331, EC 2.7.4.6). Catalysed by nucleoside-diphosphate kinase: ndk (RZS32_017965).

## Reaction sequence 2 (genes listed for only part of it)
1) L-Glutamate => L-Glutamyl-tRNA(Glu). tRNA(Glu) + L-Glutamate + ATP <=> L-Glutamyl-tRNA(Glu) + Diphosphate + AMP (R05578, EC 6.1.1.17). Catalysed by glutamyl-tRNA synthetase: gltX (RZS32_011740), gltX (RZS32_017755).
2) L-Glutamyl-tRNA(Glu) => (S)-4-Amino-5-oxopentanoate. Reaction R04109.
3) (S)-4-Amino-5-oxopentanoate => 5-Aminolevulinate. Reaction R02272.
4) 5-Aminolevulinate => Porphobilinogen. 2 5-Aminolevulinate <=> Porphobilinogen + 2 H2O (R00036, EC 4.2.1.24). Catalysed by porphobilinogen synthase: hemB (RZS32_015730).
5) Porphobilinogen => Hydroxymethylbilane. 4 Porphobilinogen + H2O <=> Hydroxymethylbilane + 4 Ammonia (R00084, EC 2.5.1.61). Catalysed by hydroxymethylbilane synthase: hemC (RZS32_010395).
6) Hydroxymethylbilane => Uroporphyrinogen III. Reaction R03165.
7) Uroporphyrinogen III => Coproporphyrinogen III. Uroporphyrinogen III <=> Coproporphyrinogen III + 4 CO2 (R03197, EC 4.1.1.37). Catalysed by uroporphyrinogen decarboxylase: hemE (RZS32_010390).
8) Coproporphyrinogen III => Protoporphyrinogen IX. Coproporphyrinogen III + Oxygen <=> Protoporphyrinogen IX + 2 CO2 + 2 H2O (R03220, EC 1.3.3.3). Catalysed by coproporphyrinogen III oxidase: hemF (RZS32_005025). Alternatively: Coproporphyrinogen III + 2 S-Adenosyl-L-methionine <=> Protoporphyrinogen IX + 2 CO2 + 2 L-Methionine + 2 5'-Deoxyadenosine (R06895, EC 1.3.98.3). Catalysed by oxygen-independent coproporphyrinogen III oxidase: hemN (RZS32_009965).
9) Protoporphyrinogen IX => Protoporphyrin. Protoporphyrinogen IX + 3 Acceptor <=> Protoporphyrin + 3 Reduced acceptor (R12605, EC 1.3.99.-). Catalysed by protoporphyrinogen IX oxidase: hemJ (RZS32_007810).
10) Protoporphyrin => Heme. Protoporphyrin + Fe2+ <=> Heme + 2 H+ (R00310, EC 4.98.1.1). Catalysed by protoporphyrin/coproporphyrin ferrochelatase: hemH (RZS32_007975).

## Reaction sequence 3 (genes listed for only part of it)
1) Cob(II)yrinate a,c diamide => Adenosyl cobyrinate a,c diamide. 2 ATP + 2 Cob(II)yrinate a,c diamide + [Reduced NADPH---hemoprotein reductase] <=> 2 Triphosphate + 2 Adenosyl cobyrinate a,c diamide + [Oxidized NADPH---hemoprotein reductase] (R12184, EC 2.5.1.17). Catalysed by cob(I)alamin adenosyltransferase: cobO (RZS32_010285).
2) Adenosyl cobyrinate a,c diamide => Adenosyl cobyrinate hexaamide. Reaction R05225.
3) Adenosyl cobyrinate hexaamide => Adenosyl cobinamide. ATP + Adenosyl cobyrinate hexaamide + (R)-1-Aminopropan-2-ol <=> ADP + Orthophosphate + Adenosyl cobinamide (R07302, EC 6.3.1.10). Catalysed by adenosylcobinamide-phosphate synthase: cbiB (RZS32_010350).
4) Adenosyl cobinamide => Adenosyl cobinamide phosphate. Adenosyl cobinamide + ATP <=> Adenosyl cobinamide phosphate + ADP (R05221, EC 2.7.1.156). Catalysed by adenosylcobinamide kinase / adenosylcobinamide-phosphate guanylyltransferase: cobU (RZS32_009605). Alternatively: Adenosyl cobinamide + GTP <=> Adenosyl cobinamide phosphate + GDP (R06558, EC 2.7.1.156). Catalysed by adenosylcobinamide kinase / adenosylcobinamide-phosphate guanylyltransferase: cobU.
- Alternative to steps 3-4: Adenosyl cobyrinate hexaamide => Adenosyl cobinamide phosphate. Adenosyl cobyrinate hexaamide + D-1-Aminopropan-2-ol O-phosphate + ATP <=> Adenosyl cobinamide phosphate + ADP + Orthophosphate (R06529, EC 6.3.1.10). Catalysed by adenosylcobinamide-phosphate synthase: cbiB.
5) Adenosyl cobinamide phosphate => Adenosine-GDP-cobinamide. Adenosyl cobinamide phosphate + GTP <=> Adenosine-GDP-cobinamide + Diphosphate (R05222, EC 2.7.7.62). Catalysed by adenosylcobinamide kinase / adenosylcobinamide-phosphate guanylyltransferase: cobU.
6) New starting compound: Dimethylbenzimidazole => N1-(5-Phospho-alpha-D-ribosyl)-5,6-dimethylbenzimidazole. Nicotinate D-ribonucleotide + Dimethylbenzimidazole <=> Nicotinate + N1-(5-Phospho-alpha-D-ribosyl)-5,6-dimethylbenzimidazole + H+ (R04148, EC 2.4.2.21). Catalysed by nicotinate-nucleotide--dimethylbenzimidazole phosphoribosyltransferase: cobT (RZS32_003135).
7) N1-(5-Phospho-alpha-D-ribosyl)-5,6-dimethylbenzimidazole => alpha-Ribazole. Reaction R04594.
8) Adenosine-GDP-cobinamide + alpha-Ribazole => Cobamide coenzyme. Cobamide coenzyme + GMP <=> Adenosine-GDP-cobinamide + alpha-Ribazole (R05223, EC 2.7.8.26). Catalysed by adenosylcobinamide-GDP ribazoletransferase: cobS (RZS32_003140).

## Reaction sequence 4 (genes listed for only part of it)
1) Malonyl-[acyl-carrier protein] => Malonyl-[acp] methyl ester. Reaction R09543.
2) Malonyl-[acp] methyl ester => 3-Ketoglutaryl-[acp] methyl ester. Malonyl-[acp] methyl ester + Malonyl-[acyl-carrier protein] <=> 3-Ketoglutaryl-[acp] methyl ester + CO2 + Acyl-carrier protein (R10115, EC 2.3.1.179, 2.3.1.41). Catalysed by 3-oxoacyl-[acyl-carrier-protein] synthase I: fabB (RZS32_013855); 3-oxoacyl-[acyl-carrier-protein] synthase II: fabF (RZS32_000210).
3) 3-Ketoglutaryl-[acp] methyl ester => 3-Hydroxyglutaryl-[acp] methyl ester. 3-Ketoglutaryl-[acp] methyl ester + NADPH + H+ <=> 3-Hydroxyglutaryl-[acp] methyl ester + NADP+ (R10116, EC 1.1.1.100). Catalysed by 3-oxoacyl-[acyl-carrier protein] reductase: RZS32_004680.
4) 3-Hydroxyglutaryl-[acp] methyl ester => Enoylglutaryl-[acp] methyl ester. 3-Hydroxyglutaryl-[acp] methyl ester <=> Enoylglutaryl-[acp] methyl ester + H2O (R10117, EC 4.2.1.59). Catalysed by 3-hydroxyacyl-[acyl-carrier-protein] dehydratase: fabZ (RZS32_016470).
5) Enoylglutaryl-[acp] methyl ester => Glutaryl-[acp] methyl ester. Enoylglutaryl-[acp] methyl ester + NADPH + H+ <=> Glutaryl-[acp] methyl ester + NADP+ (R10118, EC 1.3.1.10). Catalysed by enoyl-[acyl-carrier protein] reductase I: fabI (RZS32_017565).
6) Glutaryl-[acp] methyl ester => 3-Ketopimeloyl-[acp] methyl ester. Glutaryl-[acp] methyl ester + Malonyl-[acyl-carrier protein] <=> 3-Ketopimeloyl-[acp] methyl ester + CO2 + Acyl-carrier protein (R10119, EC 2.3.1.179, 2.3.1.41). Catalysed by 3-oxoacyl-[acyl-carrier-protein] synthase I: fabB; 3-oxoacyl-[acyl-carrier-protein] synthase II: fabF.
7) 3-Ketopimeloyl-[acp] methyl ester => 3-Hydroxypimeloyl-[acp] methyl ester. 3-Ketopimeloyl-[acp] methyl ester + NADPH + H+ <=> 3-Hydroxypimeloyl-[acp] methyl ester + NADP+ (R10120, EC 1.1.1.100). Catalysed by 3-oxoacyl-[acyl-carrier protein] reductase: RZS32_004680.
8) 3-Hydroxypimeloyl-[acp] methyl ester => Enoylpimeloyl-[acp] methyl ester. 3-Hydroxypimeloyl-[acp] methyl ester <=> Enoylpimeloyl-[acp] methyl ester + H2O (R10121, EC 4.2.1.59). Catalysed by 3-hydroxyacyl-[acyl-carrier-protein] dehydratase: fabZ.
9) Enoylpimeloyl-[acp] methyl ester => Pimeloyl-[acyl-carrier protein] methyl ester. Enoylpimeloyl-[acp] methyl ester + NADPH + H+ <=> Pimeloyl-[acyl-carrier protein] methyl ester + NADP+ (R10122, EC 1.3.1.10). Catalysed by enoyl-[acyl-carrier protein] reductase I: fabI.
10) Pimeloyl-[acyl-carrier protein] methyl ester => Pimeloyl-[acyl-carrier protein]. Reaction R09725.

## Reaction sequence 5 (genes listed for only part of it)
1) L-Glutamyl-tRNA(Glu) => (S)-4-Amino-5-oxopentanoate. Reaction R04109.
2) (S)-4-Amino-5-oxopentanoate => 5-Aminolevulinate. Reaction R02272.
3) 5-Aminolevulinate => Porphobilinogen. Reaction R00036 (hemB), as in step 4 of reaction sequence 2.
4) Porphobilinogen => Hydroxymethylbilane. Reaction R00084 (hemC), as in step 5 of reaction sequence 2.
5) Hydroxymethylbilane => Uroporphyrinogen III. Reaction R03165.
6) Uroporphyrinogen III => Precorrin 2. 2 S-Adenosyl-L-methionine + Uroporphyrinogen III <=> 2 S-Adenosyl-L-homocysteine + Precorrin 2 (R03194, EC 2.1.1.107). Catalysed by uroporphyrin-III C-methyltransferase / precorrin-2 dehydrogenase / sirohydrochlorin ferrochelatase: cysG (RZS32_018225); uroporphyrin-III C-methyltransferase: cobA (RZS32_018355).
7) Precorrin 2 => Sirohydrochlorin. Precorrin 2 + NAD+ <=> Sirohydrochlorin + NADH + H+ (R03947, EC 1.3.1.76). Catalysed by uroporphyrin-III C-methyltransferase / precorrin-2 dehydrogenase / sirohydrochlorin ferrochelatase: cysG.
8) Sirohydrochlorin => Siroheme. Siroheme + 2 H+ <=> Fe2+ + Sirohydrochlorin (R02864, EC 4.99.1.4). Catalysed by uroporphyrin-III C-methyltransferase / precorrin-2 dehydrogenase / sirohydrochlorin ferrochelatase: cysG.

## Reaction sequence 6 (genes listed for only part of it)
1) UMP <=> UDP. ATP + UMP <=> ADP + UDP (R00158, EC 2.7.4.22). Catalysed by uridylate kinase: pyrH (RZS32_016515).
2) UDP <=> UTP. ATP + UDP <=> ADP + UTP (R00156, EC 2.7.4.6). Catalysed by nucleoside-diphosphate kinase: ndk.
3) UTP => CTP. Reaction R00571 or R00573.
4) CTP <=> CDP. ATP + CDP <=> ADP + CTP (R00570, EC 2.7.4.6). Catalysed by nucleoside-diphosphate kinase: ndk.

## Reaction sequence 7 (genes listed for only part of it)
1) L-Valine <=> 3-Methyl-2-oxobutanoic acid. L-Valine + 2-Oxoglutarate <=> 3-Methyl-2-oxobutanoic acid + L-Glutamate (R01214, EC 2.6.1.42). Catalysed by branched-chain amino acid aminotransferase: RZS32_009520.
2) 3-Methyl-2-oxobutanoic acid => 2-Dehydropantoate. 5,10-Methylenetetrahydrofolate + 3-Methyl-2-oxobutanoic acid + H2O <=> Tetrahydrofolate + 2-Dehydropantoate (R01226, EC 2.1.2.11). Catalysed by 3-methyl-2-oxobutanoate hydroxymethyltransferase: panB (RZS32_004700).
3) 2-Dehydropantoate => (R)-Pantoate. Reaction R02472.
4) New starting compound: L-Aspartate => beta-Alanine. Reaction R00489.
5) (R)-Pantoate + beta-Alanine => Pantothenate. ATP + (R)-Pantoate + beta-Alanine <=> AMP + Diphosphate + Pantothenate (R02473, EC 6.3.2.1). Catalysed by pantoate--beta-alanine ligase: panC (RZS32_004705).

## Reaction sequence 8 (genes listed for only part of it)
1) Octanoyl-[acp] => [Lipoyl-carrier protein E2]-N6-octanoyl-L-lysine. Reaction R12427.
2) [Lipoyl-carrier protein E2]-N6-octanoyl-L-lysine => Enzyme N6-(dihydrolipoyl)lysine. [Lipoyl-carrier protein E2]-N6-octanoyl-L-lysine + [Fe-S] cluster scaffold protein carrying a [4Fe-4S]2+ cluster + 2 S-Adenosyl-L-methionine + 2 Reduced [2Fe-2S] ferredoxin + 8 H+ <=> Enzyme N6-(dihydrolipoyl)lysine + [Fe-S] cluster scaffold protein + 2 Hydrogen sulfide + 4 Fe2+ + 2 L-Methionine + 2 5'-Deoxyadenosine + 2 Oxidized [2Fe-2S] ferredoxin (R12423, EC 2.8.1.8). Catalysed by lipoyl synthase: lipA (RZS32_016300).
3) From the substrate of step 1: Octanoyl-[acp] => [Glycine cleavage system H]-N6-octanoyl-L-lysine. Reaction R12428.
4) [Glycine cleavage system H]-N6-octanoyl-L-lysine => Dihydrolipoylprotein. [Glycine cleavage system H]-N6-octanoyl-L-lysine + [Fe-S] cluster scaffold protein carrying a [4Fe-4S]2+ cluster + 2 S-Adenosyl-L-methionine + 2 Reduced [2Fe-2S] ferredoxin + 8 H+ <=> Dihydrolipoylprotein + [Fe-S] cluster scaffold protein + 2 Hydrogen sulfide + 4 Fe2+ + 2 L-Methionine + 2 5'-Deoxyadenosine + 2 Oxidized [2Fe-2S] ferredoxin (R12424, EC 2.8.1.8). Catalysed by lipoyl synthase: lipA.

## Further reactions
- Cobalt-sirohydrochlorin => Cobalt-factor III. Cobalt-sirohydrochlorin + S-Adenosyl-L-methionine <=> Cobalt-factor III + S-Adenosyl-L-homocysteine (R05808, EC 2.1.1.151). Catalysed by precorrin-2/cobalt-factor-2 C20-methyltransferase: cobI (RZS32_004305).
- Cobalt-factor III => Cobalt-precorrin 4. S-Adenosyl-L-methionine + Cobalt-factor III + Reduced acceptor <=> S-Adenosyl-L-homocysteine + Cobalt-precorrin 4 + Acceptor (R11580, EC 2.1.1.272). Catalysed by cobalt-precorrin 5A hydrolase / cobalt-factor III methyltransferase / precorrin-3B C17-methyltransferase: cobJ (RZS32_004300).
- Cobalt-precorrin 4 => Cobalt-precorrin 5A. Cobalt-precorrin 4 + S-Adenosyl-L-methionine <=> Cobalt-precorrin 5A + S-Adenosyl-L-homocysteine (R05810, EC 2.1.1.271). Catalysed by precorrin-4/cobalt-precorrin-4 C11-methyltransferase: cobM (RZS32_004290).
- Cobalt-precorrin 5A => Cobalt-precorrin 5B. Cobalt-precorrin 5A + H2O <=> Cobalt-precorrin 5B + Acetaldehyde (R07772, EC 3.7.1.12). Catalysed by cobalt-precorrin 5A hydrolase / cobalt-factor III methyltransferase / precorrin-3B C17-methyltransferase: cobJ.
- Cobalt-dihydro-precorrin 6 => Cobalt-precorrin 7. Cobalt-dihydro-precorrin 6 + S-Adenosyl-L-methionine <=> Cobalt-precorrin 7 + S-Adenosyl-L-homocysteine + CO2 (R07774, EC 2.1.1.196). Catalysed by precorrin-6B C5,15-methyltransferase / cobalt-precorrin-6B C5,C15-methyltransferase: cbiE (RZS32_004310).
- Cobalt-precorrin 7 => Cobalt-precorrin 8. Cobalt-precorrin 7 + S-Adenosyl-L-methionine <=> Cobalt-precorrin 8 + S-Adenosyl-L-homocysteine (R07775, EC 2.1.1.289). Catalysed by precorrin-6B C5,15-methyltransferase / cobalt-precorrin-6B C5,C15-methyltransferase: cbiE.
- Precorrin 2 => Precorrin 3A. S-Adenosyl-L-methionine + Precorrin 2 <=> S-Adenosyl-L-homocysteine + Precorrin 3A + H+ (R03948, EC 2.1.1.130). Catalysed by precorrin-2/cobalt-factor-2 C20-methyltransferase: cobI.
- Precorrin 3B => Precorrin 4. S-Adenosyl-L-methionine + Precorrin 3B <=> S-Adenosyl-L-homocysteine + Precorrin 4 (R05180, EC 2.1.1.131). Catalysed by cobalt-precorrin 5A hydrolase / cobalt-factor III methyltransferase / precorrin-3B C17-methyltransferase: cobJ.
- Precorrin 4 => Precorrin 5. S-Adenosyl-L-methionine + Precorrin 4 <=> S-Adenosyl-L-homocysteine + Precorrin 5 (R05181, EC 2.1.1.133). Catalysed by precorrin-4/cobalt-precorrin-4 C11-methyltransferase: cobM.
- Precorrin 6Y => Precorrin 8X. 2 S-Adenosyl-L-methionine + Precorrin 6Y <=> 2 S-Adenosyl-L-homocysteine + Precorrin 8X + CO2 (R05149, EC 2.1.1.132). Catalysed by precorrin-6B C5,15-methyltransferase / cobalt-precorrin-6B C5,C15-methyltransferase: cbiE.
- Hydrogenobyrinate a,c diamide => Cob(II)yrinate a,c diamide. Hydrogenobyrinate a,c diamide + Cobalt ion + ATP + H2O <=> Cob(II)yrinate a,c diamide + Orthophosphate + ADP + H+ (R05227, EC 6.6.1.2). Catalysed by cobaltochelatase CobS: cobS (RZS32_014840); cobaltochelatase CobT: cobT (RZS32_014830).
- GTP => 2,5-Diamino-6-(5-phospho-D-ribosylamino)pyrimidin-4(3H)-one. GTP + 4 H2O <=> Formate + 2,5-Diamino-6-(5-phospho-D-ribosylamino)pyrimidin-4(3H)-one + 2 Orthophosphate (R00425, EC 3.5.4.25). Catalysed by GTP cyclohydrolase II: ribA (RZS32_014565); 3,4-dihydroxy 2-butanone 4-phosphate synthase / GTP cyclohydrolase II: ribB (RZS32_003270).
- 2,5-Diamino-6-(5-phospho-D-ribosylamino)pyrimidin-4(3H)-one => 5-Amino-6-(5'-phosphoribosylamino)uracil. 2,5-Diamino-6-(5-phospho-D-ribosylamino)pyrimidin-4(3H)-one + H2O <=> 5-Amino-6-(5'-phosphoribosylamino)uracil + Ammonia (R03459, EC 3.5.4.26). Catalysed by diaminohydroxyphosphoribosylaminopyrimidine deaminase / 5-amino-6-(5-phosphoribosylamino)uracil reductase: ribD (RZS32_013010).
- 5-Amino-6-(5'-phosphoribosylamino)uracil => 5-Amino-6-(5'-phospho-D-ribitylamino)uracil. 5-Amino-6-(5'-phospho-D-ribitylamino)uracil + NADP+ <=> 5-Amino-6-(5'-phosphoribosylamino)uracil + NADPH + H+ (R03458, EC 1.1.1.193). Catalysed by diaminohydroxyphosphoribosylaminopyrimidine deaminase / 5-amino-6-(5-phosphoribosylamino)uracil reductase: ribD.
- D-Ribulose 5-phosphate => L-3,4-Dihydroxybutan-2-one 4-phosphate. D-Ribulose 5-phosphate <=> L-3,4-Dihydroxybutan-2-one 4-phosphate + Formate (R07281, EC 4.1.99.12). Catalysed by 3,4-dihydroxy 2-butanone 4-phosphate synthase / GTP cyclohydrolase II: ribB.
- Demethylmenaquinol => Menaquinol. Demethylmenaquinol + S-Adenosyl-L-methionine <=> Menaquinol + S-Adenosyl-L-homocysteine (R09736, EC 2.1.1.163). Catalysed by demethylmenaquinone methyltransferase / 2-methoxy-6-polyprenyl-1,4-benzoquinol methylase: ubiE (RZS32_007360).
- 4-Hydroxybenzoate + all-trans-Polyprenyl diphosphate => 4-Hydroxy-3-polyprenylbenzoate. all-trans-Polyprenyl diphosphate + 4-Hydroxybenzoate <=> 4-Hydroxy-3-polyprenylbenzoate + Diphosphate (R05000, EC 2.5.1.39). Catalysed by 4-hydroxybenzoate polyprenyltransferase: ubiA (RZS32_010545).
- 2-Polyprenyl-6-hydroxyphenol => 2-Polyprenyl-6-methoxyphenol. 2-Polyprenyl-6-hydroxyphenol + S-Adenosyl-L-methionine <=> 2-Polyprenyl-6-methoxyphenol + S-Adenosyl-L-homocysteine (R08769, EC 2.1.1.222). Catalysed by 2-polyprenyl-6-hydroxyphenyl methylase / 3-demethylubiquinone-9 3-methyltransferase: ubiG (RZS32_008010).
- 2-Methoxy-6-all-trans-polyprenyl-1,4-benzoquinol => 5-Methoxy-2-methyl-3-(all-trans-polyprenyl)benzene-1,4-diol. S-Adenosyl-L-methionine + 2-Methoxy-6-all-trans-polyprenyl-1,4-benzoquinol <=> S-Adenosyl-L-homocysteine + 5-Methoxy-2-methyl-3-(all-trans-polyprenyl)benzene-1,4-diol (R09737, EC 2.1.1.201). Catalysed by demethylmenaquinone methyltransferase / 2-methoxy-6-polyprenyl-1,4-benzoquinol methylase: ubiE.
- 3-Demethylubiquinol => Ubiquinol. S-Adenosyl-L-methionine + 3-Demethylubiquinol <=> S-Adenosyl-L-homocysteine + Ubiquinol (R12657, EC 2.1.1.64). Catalysed by 2-polyprenyl-6-hydroxyphenyl methylase / 3-demethylubiquinone-9 3-methyltransferase: ubiG.
- Coproporphyrin III => Fe-coproporphyrin III. Fe-coproporphyrin III + 2 H+ <=> Coproporphyrin III + Fe2+ (R11329, EC 4.99.1.9). Catalysed by protoporphyrin/coproporphyrin ferrochelatase: hemH.
- Glycine => 5-Aminolevulinate. Succinyl-CoA + Glycine <=> 5-Aminolevulinate + CoA + CO2 (R00830, EC 2.3.1.37). Catalysed by 5-aminolevulinate synthase: hemA (RZS32_013305), hemA (RZS32_013665), hemA (RZS32_018120).
- 6-(Hydroxymethyl)-7,8-dihydropterin => Dihydropteroate. 6-(Hydroxymethyl)-7,8-dihydropterin + 4-Aminobenzoate <=> Dihydropteroate + H2O (R03066, EC 2.5.1.15). Catalysed by dihydropteroate synthase: folP (RZS32_014195).
- 6-Hydroxymethyl-7,8-dihydropterin diphosphate => Dihydropteroate. 6-Hydroxymethyl-7,8-dihydropterin diphosphate + 4-Aminobenzoate <=> Diphosphate + Dihydropteroate (R03067, EC 2.5.1.15). Catalysed by dihydropteroate synthase: folP.
- D-Glucose 1-phosphate => UDP-glucose. UTP + D-Glucose 1-phosphate <=> Diphosphate + UDP-glucose (R00289, EC 2.7.7.9). Catalysed by UTP--glucose-1-phosphate uridylyltransferase: galU (RZS32_008115).
- Pyridoxine phosphate => Pyridoxal phosphate. Pyridoxine phosphate + Oxygen <=> Hydrogen peroxide + Pyridoxal phosphate (R00278, EC 1.4.3.5). Catalysed by pyridoxamine 5'-phosphate oxidase: pdxH (RZS32_017560).
- L-Glutamine => Carbamoyl phosphate. 2 ATP + L-Glutamine + HCO3- + H2O <=> 2 ADP + Orthophosphate + L-Glutamate + Carbamoyl phosphate (R00575, EC 6.3.5.5). Catalysed by carbamoyl-phosphate synthase large subunit: carB (RZS32_011400); carbamoyl-phosphate synthase small subunit: carA (RZS32_014135).
- N-Carbamoyl-L-aspartate => (S)-Dihydroorotate. (S)-Dihydroorotate + H2O <=> N-Carbamoyl-L-aspartate (R01993, EC 3.5.2.3). Catalysed by dihydroorotase: pyrC (RZS32_000715).
- Orotidine 5'-phosphate => UMP. Orotidine 5'-phosphate <=> UMP + CO2 (R00965, EC 4.1.1.23). Catalysed by orotidine-5'-phosphate decarboxylase: pyrF (RZS32_006110).
- 3-Sulfopyruvate => Sulfoacetaldehyde. 3-Sulfopyruvate <=> Sulfoacetaldehyde + CO2 (R05774, EC 4.1.1.79). Catalysed by sulfopyruvate decarboxylase subunit alpha: comD (RZS32_001940); sulfopyruvate decarboxylase subunit beta: comE (RZS32_001945).
- Dephospho-CoA => CoA. ATP + Dephospho-CoA <=> ADP + CoA (R00130, EC 2.7.1.24). Catalysed by dephospho-CoA kinase: coaE (RZS32_007795).
- GTP => (8S)-3',8-Cyclo-7,8-dihydroguanosine 5'-triphosphate. GTP + S-Adenosyl-L-methionine + Reduced acceptor <=> (8S)-3',8-Cyclo-7,8-dihydroguanosine 5'-triphosphate + 5'-Deoxyadenosine + L-Methionine + Acceptor (R09394, EC 4.1.99.22). Catalysed by GTP 3',8-cyclase: moaA (RZS32_014885).
- (8S)-3',8-Cyclo-7,8-dihydroguanosine 5'-triphosphate => Precursor Z. (8S)-3',8-Cyclo-7,8-dihydroguanosine 5'-triphosphate + H2O <=> Precursor Z + Diphosphate (R11372, EC 4.6.1.17). Catalysed by cyclic pyranopterin monophosphate synthase: moaC (RZS32_017730).
- Molybdopterin => Adenylated molybdopterin. ATP + Molybdopterin <=> Diphosphate + Adenylated molybdopterin (R09726, EC 2.7.7.75). Catalysed by molybdopterin adenylyltransferase: moaB (RZS32_010470).
- 5,10-Methylenetetrahydrofolate <=> 5,10-Methenyltetrahydrofolate. 5,10-Methylenetetrahydrofolate + NADP+ <=> 5,10-Methenyltetrahydrofolate + NADPH (R01220, EC 1.5.1.5). Catalysed by methylenetetrahydrofolate dehydrogenase (NADP+) / methenyltetrahydrofolate cyclohydrolase: folD (RZS32_012265).
- 5,10-Methenyltetrahydrofolate <=> 10-Formyltetrahydrofolate. 5,10-Methenyltetrahydrofolate + H2O <=> 10-Formyltetrahydrofolate + H+ (R01655, EC 3.5.4.9). Catalysed by methylenetetrahydrofolate dehydrogenase (NADP+) / methenyltetrahydrofolate cyclohydrolase: folD.
- gamma-L-Glutamyl-L-cysteine => Glutathione. ATP + gamma-L-Glutamyl-L-cysteine + Glycine <=> ADP + Orthophosphate + Glutathione (R00497, EC 6.3.2.3). Catalysed by glutathione synthase: gshB (RZS32_009580).
- Heme => Heme O. Heme + H2O + trans,trans-Farnesyl diphosphate <=> Heme O + Diphosphate (R07411, EC 2.5.1.141). Catalysed by heme o synthase: cyoE (RZS32_012395).
- Heme O => Heme A. Heme O + H2O + 2 Acceptor <=> Heme A + 2 Reduced acceptor (R07412, EC 1.17.99.9). Catalysed by heme a synthase: ctaA (RZS32_016675).
- GTP => 7,8-Dihydroneopterin 3'-triphosphate. GTP + H2O <=> 7,8-Dihydroneopterin 3'-triphosphate + Formate (R00424, EC 3.5.4.16). Catalysed by GTP cyclohydrolase IB: folE2 (RZS32_000950).
- 7,8-Dihydroneopterin 3'-triphosphate => 6-Pyruvoyltetrahydropterin. 7,8-Dihydroneopterin 3'-triphosphate <=> 6-Pyruvoyltetrahydropterin + Triphosphate (R04286, EC 4.2.3.12). Catalysed by 6-pyruvoyltetrahydropterin/6-carboxytetrahydropterin synthase: queD (RZS32_000405).
- UDP-glucuronate <=> UDP-D-galacturonate (R01385, EC 5.1.3.6). Catalysed by UDP-glucuronate 4-epimerase: RZS32_003545.
- Enzyme N6-(dihydrolipoyl)lysine <=> Enzyme N6-(lipoyl)lysine. Enzyme N6-(dihydrolipoyl)lysine + NAD+ <=> Enzyme N6-(lipoyl)lysine + NADH + H+ (R07618, EC 1.8.1.4). Catalysed by dihydrolipoyl dehydrogenase: lpdA (RZS32_006775), lpdA (RZS32_015310).
- L-Methionine => S-Adenosyl-L-methionine. Orthophosphate + Diphosphate + S-Adenosyl-L-methionine <=> ATP + L-Methionine + H2O (R00177, EC 2.5.1.6). Catalysed by S-adenosylmethionine synthetase: metK (RZS32_013920).
- Nicotinamide => Nicotinate. Nicotinamide + H2O <=> Nicotinate + Ammonia (R01268, EC 3.5.1.19). Catalysed by nicotinamidase/pyrazinamidase: pncA (RZS32_004645).
- Nicotinate => Nicotinate D-ribonucleotide. Nicotinate D-ribonucleotide + Diphosphate + ADP + Orthophosphate <=> Nicotinate + 5-Phospho-alpha-D-ribose 1-diphosphate + ATP + H2O + H+ (R01724, EC 6.3.4.21). Catalysed by nicotinate phosphoribosyltransferase: pncB (RZS32_008700).
- Cob(I)alamin => Cobamide coenzyme. ATP + Cob(I)alamin <=> Triphosphate + Cobamide coenzyme (R01492, EC 2.5.1.17). Catalysed by cob(I)alamin adenosyltransferase: cobO.
- Reduced FMN => Dimethylbenzimidazole. Reduced FMN + Oxygen <=> Dimethylbenzimidazole + D-Erythrose 4-phosphate + H2O (R09083, EC 1.13.11.79). Catalysed by 5,6-dimethylbenzimidazole synthase: bluB (RZS32_005410).

## Other genes on the map
- folK (RZS32_004165): 2-amino-4-hydroxy-6-hydroxymethyldihydropteridine diphosphokinase [K00950; EC 2.7.6.3]

Name of this pathway: Biosynthesis of cofactors - Roseovarius rhodophyticola
KEGG pathway rrl01240
Class: Pathway map

## Modules complete in this genome
- Adenine ribonucleotide biosynthesis, IMP => ADP,ATP (M00049)
